One subsystem of AGORA2 Salmonella enterica subsp enterica serovar Montevideo str ATCC BAA710, a genome-scale metabolic model of Salmonella enterica subsp enterica serovar Montevideo str ATCC BAA710, version 2.01: 30 reactions and 21 genes.

1. 3-deoxy-D-manno-octulosonic-acid 8-phosphate synthease, reversible, EC 2.5.1.55
   D-Arabinose 5-phosphate + Water + Phosphoenolpyruvate <=> 3-Deoxy-D-manno-octulosonate 8-phosphate + hydrogenphosphate  (cytosol)
   Genes: SEEM710_RS24340

2. 3-deoxy-manno-octulosonate-8-phosphatase, EC 3.1.3.45
   Water + 3-Deoxy-D-manno-octulosonate 8-phosphate => 3-Deoxy-D-manno-2-octulosonate + hydrogenphosphate  (cytosol)
   Genes: SEEM710_RS31405

3. 3-deoxy-manno-octulosonate cytidylyltransferase, EC 2.7.7.38
   CTP + 3-Deoxy-D-manno-2-octulosonate => CMP-3-deoxy-D-manno-octulosonate + Diphosphate  (cytosol)
   Genes: SEEM710_RS41140

4. 3-deoxy-D-manno-octulosonic acid transferase, EC 2.4.99.13
   CMP-3-deoxy-D-manno-octulosonate + KDO-lipid IV(A) <=> CMP + proton + KDO(2)-lipid IV(A)  (cytosol)

5. Endotoxin Synthesis (lauroyl transferase), EC 2.3.1.-
   Dodecanoyl-ACP (n-C12:0ACP) + KDO(2)-lipid IV(A) => acyl carrier protein + KDO(2)-lipid IV(A) with laurate  (cytosol)
   Genes: SEEM710_RS41665 or SEEM710_RS24930 or SEEM710_RS27565

6. Endotoxin Synthesis (myristoyl transferase), EC 2.3.1.-
   KDO(2)-lipid IV(A) with laurate + Myristoyl-ACP (n-C14:0ACP) => acyl carrier protein + KDO(2)-lipid (A)  (cytosol)

7. heptosyltransferase I (LPS core synthesis), EC 2.4.1.-
   ADP-L-glycero-D-manno-heptose + KDO(2)-lipid (A) => ADP + proton + heptosyl-kdo2-lipidA  (cytosol)
   Genes: SEEM710_RS33275

8. heptosyltransferase II (LPS core synthesis), EC 2.4.1.-
   ADP-L-glycero-D-manno-heptose + heptosyl-kdo2-lipidA => ADP + proton + heptosyl-heptosyl-kdo2-lipidA  (cytosol)
   Genes: SEEM710_RS33270

9. LPS heptose kinase I (LPS core synthesis), EC 2.7.1.166
   ATP + heptosyl-heptosyl-kdo2-lipidA => ADP + proton + phospho-heptosyl-heptosyl-kdo2-lipidA  (cytosol)
   Genes: SEEM710_RS33325

10. heptosyltransferase III (LPS core synthesis), EC 2.4.1.-
   ADP-L-glycero-D-manno-heptose + phospho-heptosyl-heptosyl-kdo2-lipidA => ADP + proton + heptosyl-phospho-heptosyl-heptosyl-kdo2-lipidA  (cytosol)

11. LPS heptose kinase II (LPS core synthesis), EC 2.7.1.167
   ATP + heptosyl-phospho-heptosyl-heptosyl-kdo2-lipidA => ADP + proton + phospho-heptosyl-phospho-heptosyl-heptosyl-kdo2-lipidA  (cytosol)
   Genes: SEEM710_RS33300

12. 3-deoxy-D-manno-octulosonic acid transferase III (LPS core biosynthesis), EC 2.4.99.12
   CMP-3-deoxy-D-manno-octulosonate + phospho-heptosyl-phospho-heptosyl-heptosyl-kdo2-lipidA => CMP + proton + kdo-phospho-heptosyl-phospho-heptosyl-heptosyl-kdo2-lipidA  (cytosol)
   Genes: SEEM710_RS33295

13. rhamnosyltransferase I (LPS core biosynthesis), EC 2.4.1.-
   dTDP-L-rhamnose + kdo-phospho-heptosyl-phospho-heptosyl-heptosyl-kdo2-lipidA => dTDP + proton + inner core oligosaccharide lipid A (E coli)  (cytosol)

14. glucosyltransferase I (LPS core synthesis), EC 2.4.1.-
   inner core oligosaccharide lipid A (E coli) + UDPglucose => glucosyl-inner core oligosaccharide lipid A + proton + UDP  (cytosol)
   Genes: SEEM710_RS33330

15. galactosyltransferase I (LPS core synthesis), EC 2.4.1.-
   glucosyl-inner core oligosaccharide lipid A + UDPglucose => galactosyl-glucosyl-inner core oligosaccharide lipid A + proton + UDP  (cytosol)
   Genes: SEEM710_RS33315

16. glucosyltransferase II (LPS core synthesis), EC 2.4.1.-
   galactosyl-glucosyl-inner core oligosaccharide lipid A + UDPglucose => glucosyl-galactosyl-glucosyl-inner core oligosaccharide lipid A + proton + UDP  (cytosol)

17. glucosyltransferase III (LPS core synthesis), EC 2.4.1.-
   glucosyl-galactosyl-glucosyl-inner core oligosaccharide lipid A + UDPglucose => glucosyl-glucosyl-galactosyl-glucosyl-inner core oligosaccharide lipid A + proton + UDP  (cytosol)

18. heptosyltransferase IV (LPS core synthesis), EC 2.4.1.56
   ADP-L-glycero-D-manno-heptose + glucosyl-glucosyl-galactosyl-glucosyl-inner core oligosaccharide lipid A => ADP + core oligosaccharide lipid A + proton  (cytosol)
   Genes: SEEM710_RS33290

19. 3-deoxy-D-manno-octulosonic acid transferase, EC 2.4.99.12
   CMP-3-deoxy-D-manno-octulosonate + 2,3,23-Tetrakis(beta-hydroxymyristoyl)-D-glucosaminyl-1,6-beta-D-glucosamine 1,4-bisphosphate => CMP + proton + KDO-lipid IV(A)  (cytosol)

20. sedoheptulose 7-phosphate isomerase (reversible), EC 5.3.1.-
   Sedoheptulose 7-phosphate <=> D-Glycero-D-manno-heptose 7-phosphate  (cytosol)

21. D-glycero-D-manno-heptose 7-phosphate kinase, EC 2.7.1.167, 2.7.7.70
   ATP + D-Glycero-D-manno-heptose 7-phosphate => ADP + D-Glycero-D-manno-heptose 1,7-bisphosphate + proton  (cytosol)

22. D-glycero-D-manno-heptose 1,7-bisphosphate phosphatase, EC 3.1.3.82, 3.1.3.83
   D-Glycero-D-manno-heptose 1,7-bisphosphate + Water => D-Glycero-D-manno-heptose 1-phosphate + hydrogenphosphate  (cytosol)
   Genes: SEEM710_RS25380

23. D-glycero-D-manno-hepose 1-phosphate adenyltransferase, EC 2.7.1.167, 2.7.7.70
   ATP + D-Glycero-D-manno-heptose 1-phosphate + proton => ADP-D-glycero-D-manno-heptose + Diphosphate  (cytosol)

24. ADP-D-glycero-D-manno-heptose epimerase, EC 5.1.3.20
   ADP-D-glycero-D-manno-heptose => ADP-L-glycero-D-manno-heptose  (cytosol)
   Genes: SEEM710_RS33265

25. dTDP-4-dehydrorhamnose reductase, reversible, EC 1.1.1.133
   dTDP-4-dehydro-6-deoxy-L-mannose(2-) + proton + Nicotinamide adenine dinucleotide phosphate - reduced <=> dTDP-L-rhamnose + Nicotinamide adenine dinucleotide phosphate  (cytosol)

26. UDP-3-O-acetylglucosamine deacetylase, EC 3.5.1.108
   Water + UDP-3-O-(3-hydroxytetradecanoyl)-N-acetylglucosamine => Acetate + UDP-3-O-(3-hydroxytetradecanoyl)-D-glucosamine  (cytosol)
   Genes: SEEM710_RS39690

27. UDP-3-O-(3-hydroxymyristoyl)glucosamine acyltransferase, EC 2.3.1.191
   (R)-3-Hydroxytetradecanoyl-[acyl-carrier protein] + UDP-3-O-(3-hydroxytetradecanoyl)-D-glucosamine => acyl carrier protein + proton + UDP-2,3-bis(3-hydroxytetradecanoyl)glucosamine  (cytosol)
   Genes: SEEM710_RS25270

28. Lipid A disaccaride synthase, EC 2.4.1.182
   2,3-Bis(3-hydroxytetradecanoyl)-beta-D-glucosaminyl 1-phosphate + UDP-2,3-bis(3-hydroxytetradecanoyl)glucosamine => proton + Lipid A Disaccharide + UDP  (cytosol)
   Genes: SEEM710_RS25285

29. Tetraacyldisaccharide 4kinase, EC 2.7.1.130
   ATP + Lipid A Disaccharide => ADP + proton + 2,3,23-Tetrakis(beta-hydroxymyristoyl)-D-glucosaminyl-1,6-beta-D-glucosamine 1,4-bisphosphate  (cytosol)
   Genes: SEEM710_RS41125

30. UDP-sugar hydrolase, EC 3.6.1.45
   Water + UDP-2,3-bis(3-hydroxytetradecanoyl)glucosamine => 2 proton + 2,3-Bis(3-hydroxytetradecanoyl)-beta-D-glucosaminyl 1-phosphate + UMP  (cytosol)
   Genes: SEEM710_RS38250

Genes: SEEM710_RS33265, SEEM710_RS41665, SEEM710_RS24930, SEEM710_RS27565, SEEM710_RS33315, SEEM710_RS33330, SEEM710_RS25380, SEEM710_RS33325, SEEM710_RS33300, SEEM710_RS33275, SEEM710_RS33270, SEEM710_RS33290, SEEM710_RS41140, SEEM710_RS31405, SEEM710_RS24340, SEEM710_RS25285, SEEM710_RS33295, SEEM710_RS41125, SEEM710_RS25270, SEEM710_RS39690, SEEM710_RS38250

Subsystem: Lipopolysaccharide biosynthesis